Exchange and demand reactions in an organism or community that the file does not name
Subsystem of allOutput (diCenzo-GC/Rhizobium_review_article), a genome-scale metabolic model of an organism or community that the file does not name. It holds 22 reactions.

Boundary reactions, cytosol, both ways: deoxyheptulosaric acid.
Boundary reactions, extracellular space, both ways: H2O; H+; CO2; O2; Co2+; Phosphate; Mg; Ca2+; Mn2+; Fe2+; fe3; Zn2+; K+; Na+; BIOT; NH3; Sulfate; Succinate.
Boundary reactions, extracellular space, leaves the system: Sucrose; D-Glucose.
Boundary reactions, cytosol, leaves the system: Biomass.